Tyrosine metabolism in Escherichia coli O104 H4 str 11 02913
Subsystem of AGORA2 Escherichia coli O104 H4 str 11 02913, a genome-scale metabolic model of Escherichia coli O104 H4 str 11 02913, version 2.01. It holds 9 reactions and 21 genes.

reaction | equation | compartment | EC | gene rule | PMID
34DHOXPEGOX: 3, 4-Dihydroxyphenylethyleneglycol:NAD+ Oxidoreductase | 3,4-Dihydroxymandelaldehyde + H+ + NADH <=> 3,4-Dihydroxyphenylethyleneglycol + NAD+ | cytosol | 1.1.1.1 | BAE57_RS11310 or BAE57_RS13885 or BAE57_RS07025 or BAE57_RS19755 or WP_000061766.1 or WP_001386983.1 or BAE57_RS01345 or BAE57_RS28535 or WP_000737352.1 or BAE57_RS08885 | -
L_AROND: Arogenate dehydrogenase (NAD+) | L-Arogenate + NAD+ <=> CO2 + NADH + L-tyrosine | cytosol | 1.3.1.43 | 1240774.3.5431_10_23.peg | -
2IMZS: 2-iminoacetate synthase | S-Adenosyl-L-methionine + NADPH + L-tyrosine <=> 5-Deoxyadenosine + H+ + Iminoglycine + L-methionine + NADP+ + p-Cresol | cytosol | - | 1240774.3.1917.peg | -
TYRTA: Tyrosine Transaminase | 2-Oxoglutarate + L-tyrosine <=> 3-(4-hydroxyphenyl)pyruvate + L-glutamate | cytosol | 2.6.1.1, 2.6.1.5, 2.6.1.57, 2.6.1.9 | 1240774.3.1989_16.peg or 1240774.3.2385_21.peg or 1240774.3.3465_21.peg or 1240774.3.4838_20.peg | -
34HPPORdc: 4-Hydroxyphenylpyruvate:oxygen oxidoreductase (decarboxylating) | 2 3-(4-hydroxyphenyl)pyruvate + O2 => 2 4-hydroxyphenylacetate + 2 CO2 | cytosol | - | WP_000815352.1 | -
MPTI: 3-Maleylpyruvate cis-trans-isomerase | Maleylpyruvate <=> 3-Fumarylpyruvate | cytosol | - | WP_000969376.1 or WP_000861334.1 | -
PPND: prephenate dehydrogenase | NAD+ + Prephenate => 3-(4-hydroxyphenyl)pyruvate + CO2 + NADH | cytosol | 1.3.1.12 | 1240774.3.5431_10_23.peg | -
PPND2: PrephenateNADP+ oxidoreductase(decarboxylating) | NADP+ + Prephenate => 3-(4-hydroxyphenyl)pyruvate + CO2 + NADPH | cytosol | 1.3.1.13 | BAE57_RS27170 | -
TYROXDAc: Tyramine:Oxygen Oxidoreductase (Deaminating) (Flavin-Containing) (Cytosol) | H2O + O2 + Tyramine => (4-hydroxyphenyl)acetaldehyde + Hydrogen peroxide + Ammonium | cytosol | 1.4.3.21, 1.4.3.4, 1.4.9.2, 1.4.99.4 | BAE57_RS19315 | -

Genes: 1240774.3.1917.peg, BAE57_RS11310, BAE57_RS13885, BAE57_RS07025, BAE57_RS19755, WP_000061766.1, WP_001386983.1, BAE57_RS01345, BAE57_RS28535, WP_000737352.1, BAE57_RS08885, WP_000815352.1, 1240774.3.5431_10_23.peg, WP_000969376.1, WP_000861334.1, BAE57_RS27170, BAE57_RS19315, 1240774.3.1989_16.peg, 1240774.3.2385_21.peg, 1240774.3.3465_21.peg, 1240774.3.4838_20.peg